L-phenylalanine biosynthesis I in an organism or community that the file does not name
Subsystem of bin_010 (David-Lee86/min-com-choc), a genome-scale metabolic model of an organism or community that the file does not name. It holds 3 reactions and 7 genes.

reaction | equation | compartment | EC | gene rule | PMID
L-Phenylalanine:2-oxoglutarate aminotransferase | L-phenylalanine + 2-oxoglutarate <=> 3-phenyl-2-oxopropanoate + L-glutamate | cytosol | - | (bin_010_contig26_3007_3519_-) or (bin_010_contig26_2316_2441_-) or (bin_010_contig13_53645_54847_+) or (bin_010_contig26_2516_3088_-) or (bin_010_contig26_3523_3699_-) or (bin_010_contig26_3693_4724_-) | -
Chorismate pyruvatemutase | chorismate => prephenate | cytosol | - | - | -
Prephenate hydro-lyase (decarboxylating) | H+ + prephenate => 3-phenyl-2-oxopropanoate + H2O + CO2 | cytosol | - | bin_010_contig18_59668_60471_+ | -